Galactolipids metabolism in an organism or community that the file does not name
Subsystem of ModelinRefCondition_4ppcys (SystemsBioinformatics/cbmpy), a genome-scale metabolic model of an organism or community that the file does not name. It holds 23 reactions.
The model file names no subsystems; reactions are grouped by the subsystem or pathway that their identifiers have in BiGG, VMH, KEGG or MetaCyc, so a group may be only a fragment of its pathway.

1. Phosphatidate phosphatase (n-C18_3) (PAPA183_6_9_12)
   H2O + 1,2-dioctadec-6-9-12-trienoyl-sn-glycerol 3-phosphate -> Phosphate + 1,2-Diacyl-sn-glycerol (dioctadec-6-9-12-trienoyl, n-C18_3)  (cytosol)

2. UDPgalactose_1,2-diacylglycerol 3-beta-D-galactosyltransferase (n-C18_3) (MGDG183_6_9_12)
   UDPgalactose + 1,2-Diacyl-sn-glycerol (dioctadec-6-9-12-trienoyl, n-C18_3) -> H+ + UDP + 1,2-Diacyl-3-beta-D-galactosyl-sn-glycerol (n-C18_3)  (cytosol)

3. digalactosyldiacylglycerol synthase (n-C18_3) (DGDG183_6_9_12)
   UDPgalactose + 1,2-Diacyl-3-beta-D-galactosyl-sn-glycerol (n-C18_3) -> UDP + Digalactosyl-diacylglycerol(n-C18_3)  (cytosol)

4. Phosphatidate phosphatase (n-C18_1) (PAPA181_9)
   H2O + 1,2-dioctadec-9-enoyl-sn-glycerol 3-phosphate -> Phosphate + 1,2-Diacyl-sn-glycerol (dioctadec-9-enoyl, n-C18_1)  (cytosol)

5. UDPgalactose_1,2-diacylglycerol 3-beta-D-galactosyltransferase (n-C18_1) (MGDG181_9)
   UDPgalactose + 1,2-Diacyl-sn-glycerol (dioctadec-9-enoyl, n-C18_1) -> H+ + UDP + 1,2-Diacyl-3-beta-D-galactosyl-sn-glycerol (n-C18_1)  (cytosol)

6. digalactosyldiacylglycerol synthase (n-C18_1) (DGDG181_9)
   UDPgalactose + 1,2-Diacyl-3-beta-D-galactosyl-sn-glycerol (n-C18_1) -> UDP + Digalactosyl-diacylglycerol(n-C18_1)  (cytosol)

7. Phosphatidate phosphatase (n-C18_4) (PAPA184_6_9_12_15)
   H2O + 1,2-dioctadec-6-9-12-15-tetraenoyl-sn-glycerol 3-phosphate -> Phosphate + 1,2-Diacyl-sn-glycerol (dioctadec-6-9-12-15-tetraenoyl, n-C18_4)  (cytosol)

8. UDPgalactose_1,2-diacylglycerol 3-beta-D-galactosyltransferase (n-C18_4) (MGDG184_6_9_12_15)
   UDPgalactose + 1,2-Diacyl-sn-glycerol (dioctadec-6-9-12-15-tetraenoyl, n-C18_4) -> H+ + UDP + 1,2-Diacyl-3-beta-D-galactosyl-sn-glycerol (n-C18_4)  (cytosol)

9. digalactosyldiacylglycerol synthase (n-C18_4) (DGDG184_6_9_12_15)
   UDPgalactose + 1,2-Diacyl-3-beta-D-galactosyl-sn-glycerol (n-C18_4) -> UDP + Digalactosyl-diacylglycerol(n-C18_4)  (cytosol)

10. Phosphatidate phosphatase (n-C18_2) (PAPA182_9_12)
   H2O + 1,2-dioctadec-9-12-dienoyl-sn-glycerol 3-phosphate -> Phosphate + 1,2-Diacyl-sn-glycerol (dioctadec-9-12-dienoyl, n-C18_2)  (cytosol)

11. UDPgalactose_1,2-diacylglycerol 3-beta-D-galactosyltransferase (n-C18_2) (MGDG182_9_12)
   UDPgalactose + 1,2-Diacyl-sn-glycerol (dioctadec-9-12-dienoyl, n-C18_2) -> H+ + UDP + 1,2-Diacyl-3-beta-D-galactosyl-sn-glycerol (n-C18_2)  (cytosol)

12. digalactosyldiacylglycerol synthase (n-C18_2) (DGDG182_9_12)
   UDPgalactose + 1,2-Diacyl-3-beta-D-galactosyl-sn-glycerol (n-C18_2) -> UDP + Digalactosyl-diacylglycerol(n-C18_2)  (cytosol)

13. UDPgalactose_1,2-diacylglycerol 3-beta-D-galactosyltransferase (n-C16_0) (MGDG160)
   UDPgalactose + 1,2-Diacyl-sn-glycerol (dihexadecanoyl, n-C16_0) -> H+ + 1,2-Diacyl-3-beta-D-galactosyl-sn-glycerol (n-C16) + UDP  (cytosol)

14. digalactosyldiacylglycerol synthase (n-C16_0) (DGDG160)
   UDPgalactose + 1,2-Diacyl-3-beta-D-galactosyl-sn-glycerol (n-C16) -> Digalactosyl-diacylglycerol(n-C16) + UDP  (cytosol)

15. UDPgalactose_1,2-diacylglycerol 3-beta-D-galactosyltransferase (n-C16_1) (MGDG161)
   UDPgalactose + 1,2-Diacyl-sn-glycerol (dihexadec-9-enoyl, n-C16_1) -> H+ + UDP + 1,2-Diacyl-3-beta-D-galactosyl-sn-glycerol (n-C16_1)  (cytosol)

16. digalactosyldiacylglycerol synthase (n-C16_1) (DGDG161)
   UDPgalactose + 1,2-Diacyl-3-beta-D-galactosyl-sn-glycerol (n-C16_1) -> UDP + Digalactosyl-diacylglycerol(n-C16_1)  (cytosol)

17. UDPgalactose_1,2-diacylglycerol 3-beta-D-galactosyltransferase (n-C18_1) (MGDG181)
   UDPgalactose + 1,2-Diacyl-sn-glycerol (dioctadec-11-enoyl, n-C18_1) -> H+ + UDP + 1,2-Diacyl-3-beta-D-galactosyl-sn-glycerol (n-C18_1)  (cytosol)

18. digalactosyldiacylglycerol synthase (n-C18_1) (DGDG181)
   UDPgalactose + 1,2-Diacyl-3-beta-D-galactosyl-sn-glycerol (n-C18_1) -> UDP + Digalactosyl-diacylglycerol(n-C18_1)  (cytosol)

19. UDPgalactose_1,2-diacylglycerol 3-beta-D-galactosyltransferase (n-C18_0) (MGDG180)
   UDPgalactose + 1,2-Diacyl-sn-glycerol (dioctadecanoyl, n-C18_0) -> H+ + UDP + 1,2-Diacyl-3-beta-D-galactosyl-sn-glycerol (n-C18_0)  (cytosol)

20. digalactosyldiacylglycerol synthase (n-C18_0) (DGDG180)
   UDPgalactose + 1,2-Diacyl-3-beta-D-galactosyl-sn-glycerol (n-C18_0) -> UDP + Digalactosyl-diacylglycerol(n-C18_0)  (cytosol)

21. Phosphatidate phosphatase (n-C18_3) (PAPA183_9_12_15)
   H2O + 1,2-dioctadec-9-12-15-trienoyl-sn-glycerol 3-phosphate -> Phosphate + 1,2-Diacyl-sn-glycerol (dioctadec-9-12-15-trienoyl, n-C18_3)  (cytosol)

22. UDPgalactose_1,2-diacylglycerol 3-beta-D-galactosyltransferase (n-C18_3) (MGDG183_9_12_15)
   UDPgalactose + 1,2-Diacyl-sn-glycerol (dioctadec-9-12-15-trienoyl, n-C18_3) -> H+ + UDP + 1,2-Diacyl-3-beta-D-galactosyl-sn-glycerol (n-C18_3)  (cytosol)

23. digalactosyldiacylglycerol synthase (n-C18_3) (DGDG183_9_12_15)
   UDPgalactose + 1,2-Diacyl-3-beta-D-galactosyl-sn-glycerol (n-C18_3) -> UDP + Digalactosyl-diacylglycerol(n-C18_3)  (cytosol)